Roseibacterium-elongatum (paromita98/RECONSTRUCTION-OF-GENOME-SCALE-METABOLIC-MODEL): L-lysine biosynthesis IV
Organism: Roseicyclus elongatus
14 reactions and 3 genes.

- H+ + CoA + Homocitrate <-> H2O + 2-Oxoglutarate + Acetyl-CoA in the cytosol. acetyl-CoA:2-oxoglutarate C-acetyltransferase (thioester-hydrolysing, carboxymethyl forming) (EC 2.3.3.14, 4.1.3.21), no gene assigned.
- H2O + NAD + Saccharopine <-> H+ + NADH + 2-Oxoglutarate + L-Lysine in the cytosol. N6-(L-1,3-Dicarboxypropyl)-L-lysine:NAD+ oxidoreductase (L-lysine-forming) (EC 1.5.1.7), encoded by NZ_CP004372_1_756514_757416.
- 2-Oxoglutarate + L-2-Aminoadipate <-> L-Glutamate + 2-Oxoadipate in the cytosol. L-2-Aminoadipate:2-oxoglutarate aminotransferase (EC 2.6.1.39), encoded by NZ_CP004372_1_2228363_2227239.
- H2O + NADP + Saccharopine <-> H+ + L-Glutamate + NADPH + 2-Aminoadipate 6-semialdehyde in the cytosol. N6-(L-1,3-Dicarboxypropyl)-L-lysine:NADP+ oxidoreductase (EC 1.5.1.10), encoded by NZ_CP004372_1_757581_758666.
- NAD + Isocitrate -> CO2 + NADH + 2-Oxoglutarate in the cytosol. Isocitrate:NAD+ oxidoreductase (decarboxylating) (EC 1.1.1.87, 1.1.1.286), no gene assigned.
- NAD + Homoisocitrate -> CO2 + NADH + 2-Oxoadipate in the cytosol. (1R,2S)-1-hydroxybutane-1,2,4-tricarboxylate:NAD+ oxidoreductase (decarboxylating) (EC 1.1.1.87, 1.1.1.286), no gene assigned.
- Homocitrate <-> H2O + cis-Homoaconitate in the cytosol. 2-Hydroxybutane-1,2,4-tricarboxylate hydro-lyase (EC 4.2.1.114), no gene assigned.
- Homoisocitrate <-> H2O + cis-Homoaconitate in the cytosol. Homoisocitrate hydro-lyase (EC 4.2.1.36), no gene assigned.
- (R)-(homo)2citrate <-> H2O + cis-(homo)2aconitate in the cytosol. (R)-(homo)2citrate dehydratase (EC 4.2.1.114), no gene assigned.
- H2O + cis-(homo)2aconitate <-> (-)threo-iso(homo)2citrate in the cytosol. cis-(homo)2aconitate hydrolase (EC 4.2.1.114), no gene assigned.
- (R)-(homo)3citrate <-> H2O + cis-(homo)3aconitate in the cytosol. (R)-(homo)3citrate dehydratase (EC 4.2.1.114), no gene assigned.
- H2O + cis-(homo)3aconitate <-> (-)threo-iso(homo)3citrate in the cytosol. cis-(homo)3aconitate hydrolase (EC 4.2.1.114), no gene assigned.
- NAD + D-threo-Isocitric acid -> CO2 + NADH + 2-Oxoglutarate in the cytosol. Isocitrate:NAD+ oxidoreductase (decarboxylating) (EC 1.1.1.87, 1.1.1.286), no gene assigned.
- NAD + D-erythro-Isocitric acid -> CO2 + NADH + 2-Oxoglutarate in the cytosol. Isocitrate:NAD+ oxidoreductase (decarboxylating) (EC 1.1.1.87, 1.1.1.286), no gene assigned.

Genes: NZ_CP004372_1_756514_757416, NZ_CP004372_1_2228363_2227239, NZ_CP004372_1_757581_758666